A KEGG organism pathway
Organism: Chlamydia trachomatis L2b/UCH-2 (Prokaryotes > Bacteria > Chlamydiota > Chlamydia)
The steps and any description are KEGG's general ones. This genome's genes are matched to them by orthology.

Reactions:
  L-Arginine => Agmatine. L-Arginine <=> Agmatine + CO2 (R00566, EC 4.1.1.19). Catalysed by arginine decarboxylase: L2BUCH2_00386.
  L-erythro-4-Hydroxyglutamate => (4R)-4-Hydroxy-2-oxoglutarate. L-erythro-4-Hydroxyglutamate + 2-Oxoglutarate <=> (4R)-4-Hydroxy-2-oxoglutarate + L-Glutamate (R05052, EC 2.6.1.1). Catalysed by aspartate aminotransferase: L2BUCH2_00669.

Name of this pathway: Arginine and proline metabolism - Chlamydia trachomatis L2b/UCH-2
KEGG pathway ctru00330
Class: Metabolism > Amino acid metabolism
